One subsystem of myb71 (jotech/gapseq), a genome-scale metabolic model of an organism or community that the file does not name: 3 reactions and 2 genes.

1. ATP:S5-methyl-5-thio-D-ribose 1-phosphotransferase, EC 2.7.1.100
   ATP + 5-Methylthio-D-ribose -> H+ + ADP + methylthioribose-1-phosphate  (cytosol)
   Genes: MYb71_2_770

2. 5-deoxyribulose-1-phosphate aldolase, EC 4.1.2.62
   5-deoxy-D-ribulose-1-phosphate-c0 <-> Acetaldehyde + Glycerone-phosphate  (cytosol)
   Genes: MYb71_2_758

3. S-methyl-5-thioribose kinase, EC 2.7.1.100
   ATP + 5'-deoxyribose -> H+ + ADP + 5-Deoxyribose-1-phosphate  (cytosol)
   Genes: MYb71_2_770

Subsystem: 5'-deoxyadenosine degradation II